Pathway: Carbon metabolism - Streptomyces sp. ICC4
KEGG pathway stic01200
Organism: Streptomyces sp. ICC4 (Prokaryotes > Bacteria > Actinomycetota > Streptomyces)
Genes are placed on KEGG's reference pathway by orthology. The organism may not use every step.
Only part of this genome's gene assignments is listed here.
Class: Pathway map

Carbon metabolism is the most basic aspect of life. This map presents an overall view of central carbon metabolism, where the number of carbons is shown for each compound denoted by a circle, excluding a cofactor (CoA, CoM, THF, or THMPT) that is replaced by an asterisk. The map contains carbon utilization pathways of glycolysis (map00010), pentose phosphate pathway (map00030), and citrate cycle (map00020), and six known carbon fixation pathways (map00710 and map00720) as well as some pathways of methane metabolism (map00680). The six carbon fixation pathways are: (1) reductive pentose phosphate cycle (Calvin cycle) in plants and cyanobacteria that perform oxygenic photosynthesis, (2) reductive citrate cycle in photosynthetic green sulfur bacteria and some chemolithoautotrophs, (3) 3-hydroxypropionate bi-cycle in photosynthetic green nonsulfur bacteria, two variants of 4-hydroxybutyrate pathways in Crenarchaeota called (4) hydroxypropionate-hydroxybutyrate cycle and (5) dicarboxylate-hydroxybutyrate cycle, and (6) reductive acetyl-CoA pathway in methanogenic bacteria.

Pentose phosphate pathway (Pentose phosphate cycle) (module M00004, complete in this genome):
1. beta-D-Glucose 6-phosphate => D-Glucono-1,5-lactone 6-phosphate. beta-D-Glucose 6-phosphate + NADP+ <=> D-Glucono-1,5-lactone 6-phosphate + NADPH + H+ (R02736, EC 1.1.1.363, 1.1.1.49). Catalysed by glucose-6-phosphate 1-dehydrogenase: DRB89_20430. Alternatively: beta-D-Glucose 6-phosphate + NAD+ <=> D-Glucono-1,5-lactone 6-phosphate + NADH + H+ (R10907, EC 1.1.1.363). Catalysed by glucose-6-phosphate 1-dehydrogenase: DRB89_20430.
2. D-Glucono-1,5-lactone 6-phosphate => 6-Phospho-D-gluconate. D-Glucono-1,5-lactone 6-phosphate + H2O <=> 6-Phospho-D-gluconate (R02035, EC 3.1.1.31). Catalysed by 6-phosphogluconolactonase: pgl (DRB89_20440).
3. 6-Phospho-D-gluconate => D-Ribulose 5-phosphate. 6-Phospho-D-gluconate + NADP+ <=> D-Ribulose 5-phosphate + CO2 + NADPH + H+ (R01528, EC 1.1.1.44). Catalysed by 6-phosphogluconate dehydrogenase: DRB89_05945, gnd (DRB89_19295). Alternatively: 6-Phospho-D-gluconate + NAD+ <=> D-Ribulose 5-phosphate + CO2 + NADH + H+ (R10221, EC 1.1.1.343). Catalysed by 6-phosphogluconate dehydrogenase: DRB89_05945, gnd.
4. D-Ribulose 5-phosphate <=> D-Xylulose 5-phosphate (R01529, EC 5.1.3.1). Catalysed by ribulose-phosphate 3-epimerase: rpe (DRB89_37110).
5. From the product of step 3: D-Ribulose 5-phosphate <=> D-Ribose 5-phosphate. D-Ribose 5-phosphate <=> D-Ribulose 5-phosphate (R01056, EC 5.3.1.6). Catalysed by ribose 5-phosphate isomerase B: DRB89_13050.
6. D-Ribose 5-phosphate + D-Xylulose 5-phosphate <=> Sedoheptulose 7-phosphate + D-Glyceraldehyde 3-phosphate. Sedoheptulose 7-phosphate + D-Glyceraldehyde 3-phosphate <=> D-Ribose 5-phosphate + D-Xylulose 5-phosphate (R01641, EC 2.2.1.1). Catalysed by transketolase: DRB89_13200, DRB89_19485, DRB89_20420, DRB89_22050.
7. Sedoheptulose 7-phosphate + D-Glyceraldehyde 3-phosphate <=> D-Erythrose 4-phosphate + D-Fructose 6-phosphate (R08575, EC 2.2.1.2). Catalysed by transaldolase: tal (DRB89_20425), tal (DRB89_22850).
8. D-Erythrose 4-phosphate + D-Xylulose 5-phosphate <=> D-Fructose 6-phosphate + D-Glyceraldehyde 3-phosphate. D-Fructose 6-phosphate + D-Glyceraldehyde 3-phosphate <=> D-Erythrose 4-phosphate + D-Xylulose 5-phosphate (R01067, EC 2.2.1.1). Catalysed by transketolase: DRB89_13200, DRB89_19485, DRB89_20420, DRB89_22050.
9. D-Fructose 6-phosphate <=> alpha-D-Glucose 6-phosphate. alpha-D-Glucose 6-phosphate <=> D-Fructose 6-phosphate (R13199, EC 5.3.1.9). Catalysed by glucose-6-phosphate isomerase: DRB89_20445.
10. alpha-D-Glucose 6-phosphate <=> beta-D-Glucose 6-phosphate (R02739, EC 5.3.1.9). Catalysed by glucose-6-phosphate isomerase: DRB89_20445.

Glycolysis (Embden-Meyerhof pathway), glucose => pyruvate (module M00001, complete in this genome):
1. alpha-D-Glucose => alpha-D-Glucose 6-phosphate. ATP + alpha-D-Glucose <=> ADP + alpha-D-Glucose 6-phosphate (R01786, EC 2.7.1.2). Catalysed by glucokinase: DRB89_02470, DRB89_10375, DRB89_27285, DRB89_40590. Alternatively: Polyphosphate + alpha-D-Glucose <=> Polyphosphate + alpha-D-Glucose 6-phosphate (R02189, EC 2.7.1.63). Catalysed by polyphosphate glucokinase: DRB89_16575.
2. alpha-D-Glucose 6-phosphate <=> D-Fructose 6-phosphate. Reaction R13199 (DRB89_20445), as in step 9 of module M00004.
3. D-Fructose 6-phosphate => D-Fructose 1,6-bisphosphate. ATP + D-Fructose 6-phosphate <=> ADP + D-Fructose 1,6-bisphosphate (R00756, EC 2.7.1.11). Catalysed by ATP-dependent phosphofructokinase / diphosphate-dependent phosphofructokinase: DRB89_02505, DRB89_23885, DRB89_33550.
4. D-Fructose 1,6-bisphosphate <=> Glycerone phosphate + D-Glyceraldehyde 3-phosphate (R01068, EC 4.1.2.13). Catalysed by fructose-bisphosphate aldolase, class II: DRB89_03715, DRB89_10180.
5. Glycerone phosphate <=> D-Glyceraldehyde 3-phosphate. D-Glyceraldehyde 3-phosphate <=> Glycerone phosphate (R01015, EC 5.3.1.1). Catalysed by triosephosphate isomerase (TIM): DRB89_20460.
6. D-Glyceraldehyde 3-phosphate <=> 3-Phospho-D-glyceroyl phosphate. D-Glyceraldehyde 3-phosphate + Orthophosphate + NAD+ <=> 3-Phospho-D-glyceroyl phosphate + NADH + H+ (R01061, EC 1.2.1.12). Catalysed by glyceraldehyde 3-phosphate dehydrogenase (phosphorylating): gap (DRB89_04790), gap (DRB89_20470), DRB89_31055, gap (DRB89_36885).
7. 3-Phospho-D-glyceroyl phosphate <=> 3-Phospho-D-glycerate. ATP + 3-Phospho-D-glycerate <=> ADP + 3-Phospho-D-glyceroyl phosphate (R01512, EC 2.7.2.3). Catalysed by phosphoglycerate kinase: pgk (DRB89_20465).
8. 3-Phospho-D-glycerate <=> 2-Phospho-D-glycerate. 2-Phospho-D-glycerate <=> 3-Phospho-D-glycerate (R01518, EC 5.4.2.11). Catalysed by 2,3-bisphosphoglycerate-dependent phosphoglycerate mutase: DRB89_11055.
9. 2-Phospho-D-glycerate <=> Phosphoenolpyruvate. 2-Phospho-D-glycerate <=> Phosphoenolpyruvate + H2O (R00658, EC 4.2.1.11). Catalysed by enolase 1/2/3: DRB89_07465.
10. Phosphoenolpyruvate => Pyruvate. ATP + Pyruvate <=> ADP + Phosphoenolpyruvate (R00200, EC 2.7.1.40). Catalysed by pyruvate kinase: pyk (DRB89_27880), pyk (DRB89_29470).

Citrate cycle, second carbon oxidation, 2-oxoglutarate => oxaloacetate (module M00011, complete in this genome):
1. 2-Oxoglutarate + Enzyme N6-(lipoyl)lysine => [Dihydrolipoyllysine-residue succinyltransferase] S-succinyldihydrolipoyllysine. 2-Oxoglutarate + Thiamin diphosphate <=> 3-Carboxy-1-hydroxypropyl-ThPP + CO2 (R00621, EC 1.2.4.2). Catalysed by multifunctional 2-oxoglutarate metabolism enzyme: kgd (DRB89_22595). Then: 3-Carboxy-1-hydroxypropyl-ThPP + Enzyme N6-(lipoyl)lysine <=> [Dihydrolipoyllysine-residue succinyltransferase] S-succinyldihydrolipoyllysine + Thiamin diphosphate (R03316, EC 1.2.4.2). Catalysed by multifunctional 2-oxoglutarate metabolism enzyme: kgd. Alternatively: 2-Oxoglutarate + Enzyme N6-(lipoyl)lysine <=> [Dihydrolipoyllysine-residue succinyltransferase] S-succinyldihydrolipoyllysine + CO2 (R01700, EC 1.2.4.2). Catalysed by multifunctional 2-oxoglutarate metabolism enzyme: kgd.
2. [Dihydrolipoyllysine-residue succinyltransferase] S-succinyldihydrolipoyllysine => Succinyl-CoA + Enzyme N6-(dihydrolipoyl)lysine. Succinyl-CoA + Enzyme N6-(dihydrolipoyl)lysine <=> CoA + [Dihydrolipoyllysine-residue succinyltransferase] S-succinyldihydrolipoyllysine (R02570, EC 2.3.1.61). Catalysed by multifunctional 2-oxoglutarate metabolism enzyme: kgd.
3. Enzyme N6-(dihydrolipoyl)lysine => Enzyme N6-(lipoyl)lysine. Enzyme N6-(dihydrolipoyl)lysine + NAD+ <=> Enzyme N6-(lipoyl)lysine + NADH + H+ (R07618, EC 1.8.1.4). Catalysed by dihydrolipoyl dehydrogenase: lpdA (DRB89_10625).
Alternative to steps 1-2: 2-Oxoglutarate <=> Succinyl-CoA. 2 Reduced ferredoxin + Succinyl-CoA + CO2 + 2 H+ <=> 2 Oxidized ferredoxin + 2-Oxoglutarate + CoA (R01197, EC 1.2.7.11, 1.2.7.3). Catalysed by 2-oxoglutarate/2-oxoacid ferredoxin oxidoreductase subunit alpha: DRB89_26095; 2-oxoglutarate/2-oxoacid ferredoxin oxidoreductase subunit beta: DRB89_26100.
4. Succinyl-CoA <=> Succinate. ATP + Succinate + CoA <=> ADP + Orthophosphate + Succinyl-CoA (R00405, EC 6.2.1.5). Catalysed by succinyl-CoA synthetase alpha subunit: DRB89_09370; succinyl-CoA synthetase beta subunit: DRB89_09365.
5. Succinate <=> Fumarate. Quinone + Succinate <=> Hydroquinone + Fumarate (R02164, EC 1.3.5.1). Catalysed by succinate dehydrogenase flavoprotein subunit: DRB89_18540, DRB89_26980, DRB89_28080; succinate dehydrogenase iron-sulfur subunit: DRB89_18535, DRB89_26985, DRB89_28085.
6. Fumarate <=> (S)-Malate. (S)-Malate <=> Fumarate + H2O (R01082, EC 4.2.1.2). Catalysed by fumarate hydratase, class I: DRB89_16630; fumarate hydratase, class II: aspA (DRB89_17090).
7. (S)-Malate <=> Oxaloacetate. (S)-Malate + NAD+ <=> Oxaloacetate + NADH + H+ (R00342, EC 1.1.1.37). Catalysed by malate dehydrogenase: DRB89_09420.

Glyoxylate cycle (module M00012, complete in this genome):
1. Acetyl-CoA + Oxaloacetate <=> Citrate. Citrate + CoA <=> Acetyl-CoA + H2O + Oxaloacetate (R00351, EC 2.3.3.1). Catalysed by citrate synthase: DRB89_02710, DRB89_16030, DRB89_16035, DRB89_25055.
2. Citrate => cis-Aconitate. Citrate <=> cis-Aconitate + H2O (R01325, EC 4.2.1.3). Catalysed by aconitate hydratase A / 2-methylisocitrate dehydratase: acnA (DRB89_03625).
3. cis-Aconitate => Isocitrate. Isocitrate <=> cis-Aconitate + H2O (R01900, EC 4.2.1.3). Catalysed by aconitate hydratase A / 2-methylisocitrate dehydratase: acnA.
4. Isocitrate => Glyoxylate. Isocitrate <=> Succinate + Glyoxylate (R00479, EC 4.1.3.1). Catalysed by isocitrate/methylisocitrate lyase: DRB89_24830.
5. Acetyl-CoA + Glyoxylate <=> (S)-Malate. (S)-Malate + CoA <=> Acetyl-CoA + H2O + Glyoxylate (R00472, EC 2.3.3.9). Catalysed by malate synthase: DRB89_12190, DRB89_24835.
6. (S)-Malate <=> Oxaloacetate. Reaction R00342 (DRB89_09420), as in step 7 of module M00011.

Glycine cleavage system (module M00621, complete in this genome):
1. Glycine + Lipoylprotein <=> [Protein]-S8-aminomethyldihydrolipoyllysine + CO2 (R03425, EC 1.4.4.2). Catalysed by glycine cleavage system P protein (glycine dehydrogenase): DRB89_38680.
2. [Protein]-S8-aminomethyldihydrolipoyllysine + Tetrahydrofolate <=> Dihydrolipoylprotein + 5,10-Methylenetetrahydrofolate + Ammonia (R04125, EC 2.1.2.10). Catalysed by glycine cleavage system T protein (aminomethyltransferase): gcvT (DRB89_09205).
3. Dihydrolipoylprotein => Lipoylprotein. Dihydrolipoylprotein + NAD+ <=> Lipoylprotein + NADH + H+ (R03815, EC 1.8.1.4). Catalysed by dihydrolipoyl dehydrogenase: lpdA.
4. From the substrate of step 2: Glycine + Tetrahydrofolate => Ammonia + 5,10-Methylenetetrahydrofolate. Glycine + Tetrahydrofolate + NAD+ <=> 5,10-Methylenetetrahydrofolate + Ammonia + CO2 + NADH + H+ (R01221, EC 1.4.1.27). Catalysed by glycine cleavage system P protein (glycine dehydrogenase): DRB89_38680; dihydrolipoyl dehydrogenase: lpdA; glycine cleavage system T protein (aminomethyltransferase): gcvT; glycine cleavage system H protein: gcvH (DRB89_09200).

Serine biosynthesis, glycerate-3P => serine (module M00020, complete in this genome):
1. 3-Phospho-D-glycerate => 3-Phosphonooxypyruvate. 3-Phospho-D-glycerate + NAD+ <=> 3-Phosphonooxypyruvate + NADH + H+ (R01513, EC 1.1.1.95). Catalysed by D-3-phosphoglycerate dehydrogenase / 2-oxoglutarate reductase: DRB89_05505.
2. 3-Phosphonooxypyruvate => O-Phospho-L-serine. O-Phospho-L-serine + 2-Oxoglutarate <=> 3-Phosphonooxypyruvate + L-Glutamate (R04173, EC 2.6.1.52). Catalysed by phosphoserine aminotransferase: serC (DRB89_19855).
3. O-Phospho-L-serine => L-Serine. O-Phospho-L-serine + H2O <=> L-Serine + Orthophosphate (R00582, EC 3.1.3.3). Catalysed by phosphoserine phosphatase: DRB89_04975, serB (DRB89_20510).

Citrate cycle, first carbon oxidation, oxaloacetate => 2-oxoglutarate (module M00010, complete in this genome):
1. Oxaloacetate + Acetyl-CoA <=> Citrate. Reaction R00351 (DRB89_02710, DRB89_16030, DRB89_16035, DRB89_25055), as in step 1 of module M00012.
2. Citrate => Isocitrate. Reaction R01325 (acnA), as in step 2 of module M00012. Then: Reaction R01900 (acnA), as in step 3 of module M00012. Alternatively: Citrate <=> Isocitrate (R01324, EC 4.2.1.3). Catalysed by aconitate hydratase A / 2-methylisocitrate dehydratase: acnA.
3. Isocitrate => 2-Oxoglutarate. Isocitrate + NADP+ <=> Oxalosuccinate + NADPH + H+ (R01899, EC 1.1.1.42). Catalysed by isocitrate dehydrogenase: DRB89_37315. Then: Oxalosuccinate <=> 2-Oxoglutarate + CO2 (R00268, EC 1.1.1.42). Catalysed by isocitrate dehydrogenase: DRB89_37315. Alternatively: Isocitrate + NADP+ <=> 2-Oxoglutarate + CO2 + NADPH + H+ (R00267, EC 1.1.1.42). Catalysed by isocitrate dehydrogenase: DRB89_37315.

Propanoyl-CoA metabolism, propanoyl-CoA => succinyl-CoA (module M00741, complete in this genome):
1. Propanoyl-CoA => (S)-Methylmalonyl-CoA. ATP + Propanoyl-CoA + HCO3- <=> ADP + Orthophosphate + (S)-Methylmalonyl-CoA (R01859, EC 6.4.1.3). Catalysed by acetyl-CoA/propionyl-CoA/long-chain acyl-CoA carboxylase, biotin carboxylase, biotin carboxyl carrier protein: DRB89_12765; propionyl-CoA/long-chain acyl-CoA carboxylase carboxyl transferase subunit: DRB89_12785; acyl-CoA carboxylase epsilon subunit: DRB89_12780.
2. (S)-Methylmalonyl-CoA => (R)-Methylmalonyl-CoA. (R)-Methylmalonyl-CoA <=> (S)-Methylmalonyl-CoA (R02765, EC 5.1.99.1). Catalysed by methylmalonyl-CoA/ethylmalonyl-CoA epimerase: mce (DRB89_01370).
3. (R)-Methylmalonyl-CoA <=> Succinyl-CoA (R00833, EC 5.4.99.2). Catalysed by methylmalonyl-CoA mutase: DRB89_05580, DRB89_05585; methylmalonyl-CoA mutase, N-terminal domain: DRB89_26945.

Cysteine biosynthesis, serine => cysteine (module M00021, complete in this genome):
1. L-Serine => O-Acetyl-L-serine. L-Serine + Acetyl-CoA <=> O-Acetyl-L-serine + CoA (R00586, EC 2.3.1.30). Catalysed by serine O-acetyltransferase: DRB89_16120.
2. O-Acetyl-L-serine + Hydrogen sulfide => L-Cysteine. O-Acetyl-L-serine + Hydrogen sulfide <=> L-Cysteine + Acetate (R00897, EC 2.5.1.47). Catalysed by cysteine synthase: DRB89_12635, DRB89_16115.

Reductive pentose phosphate cycle (Calvin cycle) (module M00165, partly present):
1. CO2 + D-Ribulose 1,5-bisphosphate => 3-Phospho-D-glycerate. Reaction R00024.
2. 3-Phospho-D-glycerate <=> 3-Phospho-D-glyceroyl phosphate. Reaction R01512 (pgk), as in step 7 of module M00001.
3. 3-Phospho-D-glyceroyl phosphate <=> D-Glyceraldehyde 3-phosphate. Reaction R01061 (gap, DRB89_31055), as in step 6 of module M00001.
4. D-Glyceraldehyde 3-phosphate <=> Glycerone phosphate. Reaction R01015 (DRB89_20460), as in step 5 of module M00001.
5. D-Glyceraldehyde 3-phosphate + Glycerone phosphate <=> D-Fructose 1,6-bisphosphate. Reaction R01068 (DRB89_03715, DRB89_10180), as in step 4 of module M00001.
6. D-Fructose 1,6-bisphosphate => D-Fructose 6-phosphate. D-Fructose 1,6-bisphosphate + H2O <=> D-Fructose 6-phosphate + Orthophosphate (R00762, EC 3.1.3.11). Catalysed by fructose-1,6-bisphosphatase II: glpX (DRB89_16610).
7. D-Fructose 6-phosphate + D-Glyceraldehyde 3-phosphate <=> D-Erythrose 4-phosphate + D-Xylulose 5-phosphate. Reaction R01067 (DRB89_13200, DRB89_19485, DRB89_20420, DRB89_22050), as in step 8 of module M00004.
8. D-Erythrose 4-phosphate + Glycerone phosphate => Sedoheptulose 1,7-bisphosphate. Sedoheptulose 1,7-bisphosphate <=> Glycerone phosphate + D-Erythrose 4-phosphate (R01829, EC 4.1.2.13). Catalysed by fructose-bisphosphate aldolase, class II: DRB89_03715, DRB89_10180.
9. From the product of step 7: D-Erythrose 4-phosphate + D-Fructose 6-phosphate <=> Sedoheptulose 7-phosphate + D-Glyceraldehyde 3-phosphate. Reaction R08575 (tal), as in step 7 of module M00004.
10. From the product of step 8: Sedoheptulose 1,7-bisphosphate => Sedoheptulose 7-phosphate. Reaction R01845.
11. Sedoheptulose 7-phosphate + D-Glyceraldehyde 3-phosphate <=> D-Ribose 5-phosphate + D-Xylulose 5-phosphate. Reaction R01641 (DRB89_13200, DRB89_19485, DRB89_20420, DRB89_22050), as in step 6 of module M00004.
12. D-Ribose 5-phosphate <=> D-Ribulose 5-phosphate. Reaction R01056 (DRB89_13050), as in step 5 of module M00004.
13. From the product of step 11: D-Xylulose 5-phosphate <=> D-Ribulose 5-phosphate. Reaction R01529 (rpe), as in step 4 of module M00004.
14. D-Ribulose 5-phosphate => D-Ribulose 1,5-bisphosphate. Reaction R01523.

Reductive citrate cycle (Arnon-Buchanan cycle) (module M00173, partly present):
1. Acetyl-CoA <=> Pyruvate. 2 Reduced ferredoxin + Acetyl-CoA + CO2 + 2 H+ <=> 2 Oxidized ferredoxin + Pyruvate + CoA (R01196, EC 1.2.7.11). Catalysed by 2-oxoglutarate/2-oxoacid ferredoxin oxidoreductase subunit alpha: DRB89_26095; 2-oxoglutarate/2-oxoacid ferredoxin oxidoreductase subunit beta: DRB89_26100.
2. Pyruvate => Phosphoenolpyruvate. ATP + Pyruvate + Orthophosphate <=> AMP + Phosphoenolpyruvate + Diphosphate (R00206, EC 2.7.9.1). Catalysed by pyruvate, orthophosphate dikinase: DRB89_00015, DRB89_01140.
3. Phosphoenolpyruvate => Oxaloacetate. Orthophosphate + Oxaloacetate <=> H2O + Phosphoenolpyruvate + CO2 (R00345, EC 4.1.1.31). Catalysed by phosphoenolpyruvate carboxylase: DRB89_33740.
4. Oxaloacetate <=> (S)-Malate. Reaction R00342 (DRB89_09420), as in step 7 of module M00011.
5. (S)-Malate <=> Fumarate. Reaction R01082 (DRB89_16630, aspA), as in step 6 of module M00011.
6. Fumarate <=> Succinate. Reaction R02164 (DRB89_18540, DRB89_26980, DRB89_28080, DRB89_18535, DRB89_26985, DRB89_28085), as in step 5 of module M00011.
7. Succinate <=> Succinyl-CoA. Reaction R00405 (DRB89_09370, DRB89_09365), as in step 4 of module M00011.
8. Succinyl-CoA <=> 2-Oxoglutarate. Reaction R01197 (DRB89_26095, DRB89_26100), as in the alternative to steps 1-2 of module M00011.
9. 2-Oxoglutarate <=> Isocitrate. Reaction R00267 (DRB89_37315), as in step 3 of module M00010.
10. Isocitrate => cis-Aconitate. Reaction R01900 (acnA), as in step 3 of module M00012.
11. cis-Aconitate => Citrate. Reaction R01325 (acnA), as in step 2 of module M00012.
12. Citrate => (3S)-Citryl-CoA. Reaction R01322.
13. (3S)-Citryl-CoA => Oxaloacetate + Acetyl-CoA. Reaction R00354.

Semi-phosphorylative Entner-Doudoroff pathway, gluconate => glycerate-3P (module M00308, partly present):
1. D-Gluconic acid => 2-Dehydro-3-deoxy-D-gluconate. Reaction R01538.
2. 2-Dehydro-3-deoxy-D-gluconate => 2-Dehydro-3-deoxy-6-phospho-D-gluconate. ATP + 2-Dehydro-3-deoxy-D-gluconate <=> ADP + 2-Dehydro-3-deoxy-6-phospho-D-gluconate (R01541, EC 2.7.1.45). Catalysed by 2-dehydro-3-deoxygluconokinase: DRB89_37405.
3. 2-Dehydro-3-deoxy-6-phospho-D-gluconate <=> D-Glyceraldehyde 3-phosphate + Pyruvate (R05605, EC 4.1.2.14). Catalysed by 2-dehydro-3-deoxyphosphogluconate aldolase / (4S)-4-hydroxy-2-oxoglutarate aldolase: DRB89_00625, DRB89_36330.
4. D-Glyceraldehyde 3-phosphate <=> 3-Phospho-D-glyceroyl phosphate. Reaction R01061 (gap, DRB89_31055), as in step 6 of module M00001.
5. 3-Phospho-D-glyceroyl phosphate <=> 3-Phospho-D-glycerate. Reaction R01512 (pgk), as in step 7 of module M00001.

Further reactions:
Acetyl-CoA => Malonyl-CoA. ATP + Acetyl-CoA + HCO3- <=> ADP + Orthophosphate + Malonyl-CoA (R00742, EC 6.4.1.2). Catalysed by acetyl-CoA/propionyl-CoA/long-chain acyl-CoA carboxylase, biotin carboxylase, biotin carboxyl carrier protein: DRB89_12765.
3-Hydroxypropionyl-CoA => Propenoyl-CoA. 3-Hydroxypropionyl-CoA <=> Propenoyl-CoA + H2O (R03045, EC 4.2.1.17). Catalysed by 3-hydroxyacyl-CoA dehydrogenase / enoyl-CoA hydratase / 3-hydroxybutyryl-CoA epimerase: DRB89_25075.
Crotonoyl-CoA <=> (S)-3-Hydroxybutanoyl-CoA. (S)-3-Hydroxybutanoyl-CoA <=> Crotonoyl-CoA + H2O (R03026, EC 4.2.1.17). Catalysed by 3-hydroxyacyl-CoA dehydrogenase / enoyl-CoA hydratase / 3-hydroxybutyryl-CoA epimerase: DRB89_25075.
(S)-3-Hydroxybutanoyl-CoA <=> Acetoacetyl-CoA. (S)-3-Hydroxybutanoyl-CoA + NAD+ <=> Acetoacetyl-CoA + NADH + H+ (R01975, EC 1.1.1.35). Catalysed by 3-hydroxyacyl-CoA dehydrogenase / enoyl-CoA hydratase / 3-hydroxybutyryl-CoA epimerase: DRB89_25075.
Acetoacetyl-CoA <=> Acetyl-CoA. 2 Acetyl-CoA <=> CoA + Acetoacetyl-CoA (R00238, EC 2.3.1.9). Catalysed by acetyl-CoA C-acetyltransferase: DRB89_01365, DRB89_07530, DRB89_10305, DRB89_25070.
(2S)-Ethylmalonyl-CoA <=> (2R)-Ethylmalonyl-CoA (R09979, EC 5.1.99.1). Catalysed by methylmalonyl-CoA/ethylmalonyl-CoA epimerase: mce.
(2R)-Ethylmalonyl-CoA <=> (2S)-Methylsuccinyl-CoA (R09292, EC 5.4.99.63). Catalysed by ethylmalonyl-CoA mutase: DRB89_24680.
Hydrogen peroxide => Oxygen. 2 Hydrogen peroxide <=> Oxygen + 2 H2O (R00009, EC 1.11.1.6). Catalysed by catalase: DRB89_08545, DRB89_12120, DRB89_17105.
Glycine => L-Serine. 5,10-Methylenetetrahydrofolate + Glycine + H2O <=> Tetrahydrofolate + L-Serine (R00945, EC 2.1.2.1). Catalysed by glycine hydroxymethyltransferase: DRB89_01520, DRB89_09195, glyA (DRB89_09475).
(S)-Malate <=> Pyruvate. (S)-Malate + NAD+ <=> Pyruvate + CO2 + NADH + H+ (R00214, EC 1.1.1.38). Catalysed by malate dehydrogenase (oxaloacetate-decarboxylating): DRB89_11135, DRB89_22545.
Acetate <=> Acetyl phosphate. ATP + Acetate <=> ADP + Acetyl phosphate (R00315, EC 2.7.2.1). Catalysed by acetate kinase: DRB89_29465.
Acetate => Acetyl-CoA. ATP + Acetate + CoA <=> AMP + Diphosphate + Acetyl-CoA (R00235, EC 6.2.1.1). Catalysed by acetyl-CoA synthetase: acs (DRB89_06590), DRB89_12095.
10-Formyltetrahydrofolate => 5,10-Methenyltetrahydrofolate. 5,10-Methenyltetrahydrofolate + H2O <=> 10-Formyltetrahydrofolate + H+ (R01655, EC 3.5.4.9). Catalysed by methylenetetrahydrofolate dehydrogenase (NADP+) / methenyltetrahydrofolate cyclohydrolase: DRB89_09410, DRB89_24530.
5,10-Methenyltetrahydrofolate => 5,10-Methylenetetrahydrofolate. 5,10-Methylenetetrahydrofolate + NADP+ <=> 5,10-Methenyltetrahydrofolate + NADPH (R01220, EC 1.5.1.5). Catalysed by methylenetetrahydrofolate dehydrogenase (NADP+) / methenyltetrahydrofolate cyclohydrolase: DRB89_09410, DRB89_24530.
5,10-Methylenetetrahydrofolate => 5-Methyltetrahydrofolate. 5-Methyltetrahydrofolate + NAD+ <=> 5,10-Methylenetetrahydrofolate + NADH + H+ (R07168, EC 1.5.1.54). Catalysed by methylenetetrahydrofolate reductase (NADH): metF (DRB89_02580), metF (DRB89_20040).
3-Oxopropanoate => Acetyl-CoA. 3-Oxopropanoate + CoA + NAD+ <=> Acetyl-CoA + CO2 + NADH + H+ (R00705, EC 1.2.1.18, 1.2.1.27). Catalysed by malonate-semialdehyde dehydrogenase (acetylating) / methylmalonate-semialdehyde dehydrogenase: mmsA (DRB89_35315).
3-Oxopropanoate => Acetyl-CoA. 3-Oxopropanoate + CoA + NADP+ <=> Acetyl-CoA + CO2 + NADPH + H+ (R00706, EC 1.2.1.18). Catalysed by malonate-semialdehyde dehydrogenase (acetylating) / methylmalonate-semialdehyde dehydrogenase: mmsA.
D-Ribose 5-phosphate <=> 5-Phospho-alpha-D-ribose 1-diphosphate. ATP + D-Ribose 5-phosphate <=> AMP + 5-Phospho-alpha-D-ribose 1-diphosphate (R01049, EC 2.7.6.1). Catalysed by ribose-phosphate pyrophosphokinase: DRB89_33725.
(Z)-But-2-ene-1,2,3-tricarboxylate <=> (2S,3R)-3-Hydroxybutane-1,2,3-tricarboxylate. (2S,3R)-3-Hydroxybutane-1,2,3-tricarboxylate <=> (Z)-But-2-ene-1,2,3-tricarboxylate + H2O (R04425, EC 4.2.1.99). Catalysed by aconitate hydratase A / 2-methylisocitrate dehydratase: acnA.
Pyruvate => Acetyl-CoA. Pyruvate + CoA + NAD+ <=> Acetyl-CoA + CO2 + NADH + H+ (R00209, EC 1.2.1.104). Catalysed by pyruvate dehydrogenase E1 component: aceE (DRB89_00550), aceE (DRB89_10640); dihydrolipoyl dehydrogenase: lpdA; pyruvate dehydrogenase E2 component (dihydrolipoyllysine-residue acetyltransferase): sucB (DRB89_10630).
Crotonoyl-CoA => Butanoyl-CoA. Butanoyl-CoA + NAD+ <=> Crotonoyl-CoA + NADH + H+ (R01171, EC 1.3.1.44). Catalysed by enoyl-[acyl-carrier protein] reductase / trans-2-enoyl-CoA reductase (NAD+): DRB89_18150.
Crotonoyl-CoA => Butanoyl-CoA. Butanoyl-CoA + NADP+ <=> Crotonoyl-CoA + NADPH + H+ (R09738, EC 1.3.1.86). Catalysed by crotonyl-CoA reductase: ccrA (DRB89_24685).
(S)-3-Hydroxybutanoyl-CoA <=> Acetoacetyl-CoA. (S)-3-Hydroxybutanoyl-CoA + NADP+ <=> Acetoacetyl-CoA + NADPH + H+ (R01976, EC 1.1.1.157). Catalysed by 3-hydroxybutyryl-CoA dehydrogenase: DRB89_01435, DRB89_05295, DRB89_15945, DRB89_24840, DRB89_34640.
2-Oxoglutarate => Succinyl-CoA. 2-Oxoglutarate + CoA + NAD+ <=> Succinyl-CoA + CO2 + NADH + H+ (R08549, EC 1.2.1.105). Catalysed by dihydrolipoyl dehydrogenase: lpdA; multifunctional 2-oxoglutarate metabolism enzyme: kgd.
alpha-D-Glucose 6-phosphate <=> beta-D-Fructose 6-phosphate (R02740, EC 5.3.1.9). Catalysed by glucose-6-phosphate isomerase: DRB89_20445.
L-Serine => Ammonia + Pyruvate. L-Serine <=> Pyruvate + Ammonia (R00220, EC 4.3.1.17, 4.3.1.19). Catalysed by L-serine dehydratase: DRB89_09185; threonine dehydratase: DRB89_18275, DRB89_18740.
D-Gluconic acid => 6-Phospho-D-gluconate. ATP + D-Gluconic acid <=> ADP + 6-Phospho-D-gluconate (R01737, EC 2.7.1.12). Catalysed by gluconokinase: DRB89_40600.
Formaldehyde => Formate. S-(Hydroxymethyl)glutathione + NAD+ <=> S-Formylglutathione + NADH + H+ (R06983, EC 1.1.1.284). Catalysed by S-(hydroxymethyl)glutathione dehydrogenase / alcohol dehydrogenase: DRB89_30045, DRB89_37855.
D-Glucono-1,5-lactone => D-Gluconic acid. D-Glucono-1,5-lactone + H2O <=> D-Gluconic acid (R01519, EC 3.1.1.17). Catalysed by gluconolactonase: DRB89_39180.

Modules complete in this genome:
Serine biosynthesis, glycerate-3P => serine (M00020)
Cysteine biosynthesis, serine => cysteine (M00021)
Citrate cycle, first carbon oxidation, oxaloacetate => 2-oxoglutarate (M00010)
Citrate cycle, second carbon oxidation, 2-oxoglutarate => oxaloacetate (M00011)
Glyoxylate cycle (M00012)
Glycolysis, core module involving three-carbon compounds (M00002)
Pentose phosphate pathway (Pentose phosphate cycle) (M00004)
PRPP biosynthesis, ribose-5P => PRPP (M00005)
Pentose phosphate pathway, oxidative phase, glucose-6P => ribulose-5P (M00006)
Glycolysis (Embden-Meyerhof pathway), glucose => pyruvate (M00001)
Pentose phosphate pathway, non-oxidative phase, fructose-6P => ribose-5P (M00007)
Propanoyl-CoA metabolism, propanoyl-CoA => succinyl-CoA (M00741)
Glycine cleavage system (M00621)
CAM (Crassulacean acid metabolism), dark (M00168)
Pyruvate oxidation, pyruvate => acetyl-CoA (M00307)
